One subsystem of Path2Models BMID000000140654, a genome-scale metabolic model of Methylobacterium extorquens (strain DSM 5838 / DM4): 1 reaction and 3 genes.
The model assigns no subsystems; reactions are grouped by the KEGG pathway of their KEGG reaction, so a group may be only a fragment of its pathway. Arrows are two-way because the pipeline did not curate directions.

reaction | equation | compartment | EC | gene rule | PMID
(1S,2R)-1-C-(indol-3-yl)glycerol 3-phosphate D-glyceraldehyde-3-phosphate-lyase | indole + D-glyceraldehyde 3-phosphate <-> (1S,2R)-1-C-(indol-3-yl)glycerol 3-phosphate(2-) | intracellular | 4.1.2.8, 4.2.1.20 | trpA or MetaCyc_GJA1_53_MONOMER or MetaCyc_GJA1_5393_MONOMER | -

Genes: trpA, MetaCyc_GJA1_53_MONOMER, MetaCyc_GJA1_5393_MONOMER

Subsystem: Benzoxazinoid biosynthesis